Model Exported from COBRA Toolbox (lzh0321/dMORP-different-pH): 4. Nucleotide metabolism (part 6 of 11)
Organism: an organism or community that the file does not name
1529 reactions and 554 genes.

669. GMP:pyrophosphate phosphoribosyltransferase (R0251_EXP_1)
   Guanine [cytoplasm] + PRPP [cytoplasm] + 0.0510987 prot-A0A8B4BRZ3 [unknownCompartment3] → GMP [cytoplasm] + PPi [cytoplasm]
   Genes: SAMN02745208_01007

670. GMP:pyrophosphate phosphoribosyltransferase (R0251_EXP_2)
   Guanine [cytoplasm] + PRPP [cytoplasm] + 0.0527629 prot-A0A8B4BPT1 [unknownCompartment3] → GMP [cytoplasm] + PPi [cytoplasm]
   Genes: SAMN02745208_00285

671. Deoxyguanosine:orthophosphate ribosyltransferase (reversible) (R0260_REV)
   Guanine [cytoplasm] + deoxyribose-1-phosphate [cytoplasm] + 0.0447117 prot-A0A8B4BTH8 [unknownCompartment3] → Deoxyguanosine [cytoplasm] + Phosphate [cytoplasm]
   Genes: SAMN02745208_01178

672. guanosine:orthophosphate ribosyltransferase (reversible) (R0266_REV)
   Guanine [cytoplasm] + Ribose-1-phosphate [cytoplasm] + 0.0447117 prot-A0A8B4BTH8 [unknownCompartment3] → Guanosine [cytoplasm] + Phosphate [cytoplasm]
   Genes: SAMN02745208_01178

673. guanosine:orthophosphate ribosyltransferase (R0266)
   Guanosine [cytoplasm] + Phosphate [cytoplasm] + 0.00806443 prot-A0A8B4BTH8 [unknownCompartment3] → Guanine [cytoplasm] + Ribose-1-phosphate [cytoplasm]
   Genes: SAMN02745208_01178

674. D-Ribose 1,5-phosphomutase (reversible) (R0029_REV_EXP_1)
   Ribose-1-phosphate [cytoplasm] + 0.0450202 prot-A0A8B4BTM1 [unknownCompartment3] → Ribose-5-phosphate [cytoplasm]
   Genes: SAMN02745208_01229

675. D-Ribose 1,5-phosphomutase (R0029_EXP_1)
   Ribose-5-phosphate [cytoplasm] + 0.0450202 prot-A0A8B4BTM1 [unknownCompartment3] → Ribose-1-phosphate [cytoplasm]
   Genes: SAMN02745208_01229

676. D-Ribose 1,5-phosphomutase (reversible) (R0029_REV_EXP_2)
   Ribose-1-phosphate [cytoplasm] + 0.0309583 prot-A0A8B4BT22 [unknownCompartment3] → Ribose-5-phosphate [cytoplasm]
   Genes: SAMN02745208_01176

677. D-Ribose 1,5-phosphomutase (R0029_EXP_2)
   Ribose-5-phosphate [cytoplasm] + 0.0309583 prot-A0A8B4BT22 [unknownCompartment3] → Ribose-1-phosphate [cytoplasm]
   Genes: SAMN02745208_01176

678. Adenosine:orthophosphate ribosyltransferase (reversible) (R0254_REV)
   Adenine [cytoplasm] + Ribose-1-phosphate [cytoplasm] + 0.000252302 prot-A0A8B4BTH8 [unknownCompartment3] → Adenosine [cytoplasm] + Phosphate [cytoplasm]
   Genes: SAMN02745208_01178

679. ATP:adenosine 5'-phosphotransferase (R0237)
   ATP [cytoplasm] + Adenosine [cytoplasm] + 0.286797 prot-A0A8B4BWW2 [unknownCompartment3] → ADP [cytoplasm] + AMP [cytoplasm]
   Genes: SAMN02745208_02511

680. Adenosine:orthophosphate ribosyltransferase (R0254)
   Adenosine [cytoplasm] + Phosphate [cytoplasm] + 0.00204767 prot-A0A8B4BTH8 [unknownCompartment3] → Adenine [cytoplasm] + Ribose-1-phosphate [cytoplasm]
   Genes: SAMN02745208_01178

681. Deoxyadenosine:orthophosphate ribosyltransferase (reversible) (R0270_REV)
   Adenine [cytoplasm] + deoxyribose-1-phosphate [cytoplasm] + 0.000252302 prot-A0A8B4BTH8 [unknownCompartment3] → Deoxyadenosine [cytoplasm] + Phosphate [cytoplasm]
   Genes: SAMN02745208_01178

682. ATP:deoxyadenosine 5-phosphotransferase (R0263)
   ATP [cytoplasm] + Deoxyadenosine [cytoplasm] + 1.97658 prot-A0A8B4BWW2 [unknownCompartment3] → ADP [cytoplasm] + dAMP [cytoplasm]
   Genes: SAMN02745208_02511

683. Deoxyadenosine:orthophosphate ribosyltransferase (R0270)
   Deoxyadenosine [cytoplasm] + Phosphate [cytoplasm] + 0.062187 prot-A0A8B4BTH8 [unknownCompartment3] → Adenine [cytoplasm] + deoxyribose-1-phosphate [cytoplasm]
   Genes: SAMN02745208_01178

684. deoxyuridine:orthophosphate 2-deoxy-D-ribosyltransferase (reversible) (R0333_REV)
   Uracil [cytoplasm] + deoxyribose-1-phosphate [cytoplasm] + 0.0188079 prot-A0A8B4BUE9 [unknownCompartment3] → Deoxyuridine [cytoplasm] + Phosphate [cytoplasm]
   Genes: SAMN02745208_01175

685. ATP:deoxyuridine 5-phosphotransferase (R0325)
   ATP [cytoplasm] + Deoxyuridine [cytoplasm] + 1.16132 prot-A0A8B4BWR6 [unknownCompartment3] → ADP [cytoplasm] + dUMP [cytoplasm]
   Genes: SAMN02745208_02685

686. ATP:dUMP phosphotransferase (R0324)
   ATP [cytoplasm] + dUMP [cytoplasm] + 0.177916 prot-A0A8B4BS27 [unknownCompartment3] → ADP [cytoplasm] + dUDP [cytoplasm]
   Genes: SAMN02745208_01048

687. ATP:dUMP phosphotransferase (reversible) (R0324_REV)
   ADP [cytoplasm] + dUDP [cytoplasm] + 0.177916 prot-A0A8B4BS27 [unknownCompartment3] → ATP [cytoplasm] + dUMP [cytoplasm]
   Genes: SAMN02745208_01048

688. 5,10-Methylenetetrahydrofolate:dUMP C-methyltransferase (R0504)
   5-10-Methylenetetrahydrofolate [cytoplasm] + dUMP [cytoplasm] + 0.178374 prot-A0A8B4BQM7 [unknownCompartment3] → Dihydrofolate [cytoplasm] + dTMP [cytoplasm]
   Genes: SAMN02745208_00025

689. Dihydrofolate:NADP+ oxidoreductase (R0565)
   Dihydrofolate [cytoplasm] + NADP [cytoplasm] + 0.0331392 prot-A0A8B4BRN4 [unknownCompartment3] → Folate [cytoplasm] + H+ [cytoplasm] + NADPH [cytoplasm]
   Genes: SAMN02745208_00024

690. Dihydrofolate:NADP+ oxidoreductase (reversible) (R0565_REV)
   Folate [cytoplasm] + H+ [cytoplasm] + NADPH [cytoplasm] + 0.0237143 prot-A0A8B4BRN4 [unknownCompartment3] → Dihydrofolate [cytoplasm] + NADP [cytoplasm]
   Genes: SAMN02745208_00024

691. ATP:dTMP phosphotransferase (R0321)
   ATP [cytoplasm] + dTMP [cytoplasm] + 0.177916 prot-A0A8B4BS27 [unknownCompartment3] → ADP [cytoplasm] + dTDP [cytoplasm]
   Genes: SAMN02745208_01048

692. ATP:nucleoside-diphosphate phosphatransferase (R0320)
   ATP [cytoplasm] + dTDP [cytoplasm] + 0.0022133 prot-A0A8B4BQQ2 [unknownCompartment3] → ADP [cytoplasm] + TTP [cytoplasm]
   Genes: SAMN02745208_00336

693. ATP:nucleoside-diphosphate phosphatransferase (reversible) (R0320_REV)
   ADP [cytoplasm] + TTP [cytoplasm] + 0.083904 prot-A0A8B4BQQ2 [unknownCompartment3] → ATP [cytoplasm] + dTDP [cytoplasm]
   Genes: SAMN02745208_00336

694. ATP:dTMP phosphotransferase (reversible) (R0321_REV)
   ADP [cytoplasm] + dTDP [cytoplasm] + 0.177916 prot-A0A8B4BS27 [unknownCompartment3] → ATP [cytoplasm] + dTMP [cytoplasm]
   Genes: SAMN02745208_01048

695. dTTP:cytidine 5-phosphotransferase (R0322)
   Cytidine [cytoplasm] + TTP [cytoplasm] + 2.12856 prot-A0A8B4BUA5 [unknownCompartment3] → CMP [cytoplasm] + dTDP [cytoplasm]
   Genes: SAMN02745208_00810

696. dTTP:uridine 5-phosphotransferase (R0323)
   TTP [cytoplasm] + Uridine [cytoplasm] + 2.12856 prot-A0A8B4BUA5 [unknownCompartment3] → UMP [cytoplasm] + dTDP [cytoplasm]
   Genes: SAMN02745208_00810

697. ATP:nucleoside-diphosphate phosphatransferase (R0330)
   ATP [cytoplasm] + dUDP [cytoplasm] + 0.0022133 prot-A0A8B4BQQ2 [unknownCompartment3] → ADP [cytoplasm] + dUTP [cytoplasm]
   Genes: SAMN02745208_00336

698. dUTP nucleotidohydrolase (R0326)
   H2O [cytoplasm] + dUTP [cytoplasm] + 0.0797837 prot-A0A8B4BVB2 [unknownCompartment3] → PPi [cytoplasm] + dUMP [cytoplasm]
   Genes: SAMN02745208_02147

699. ATP:nucleoside-diphosphate phosphatransferase (reversible) (R0330_REV)
   ADP [cytoplasm] + dUTP [cytoplasm] + 0.0022133 prot-A0A8B4BQQ2 [unknownCompartment3] → ATP [cytoplasm] + dUDP [cytoplasm]
   Genes: SAMN02745208_00336

700. dUTP:uridine 5-phosphotransferase (R0331)
   Uridine [cytoplasm] + dUTP [cytoplasm] + 2.12856 prot-A0A8B4BUA5 [unknownCompartment3] → UMP [cytoplasm] + dUDP [cytoplasm]
   Genes: SAMN02745208_00810

701. deoxyuridine:orthophosphate 2-deoxy-D-ribosyltransferase (R0333)
   Deoxyuridine [cytoplasm] + Phosphate [cytoplasm] + 0.519128 prot-A0A8B4BUE9 [unknownCompartment3] → Uracil [cytoplasm] + deoxyribose-1-phosphate [cytoplasm]
   Genes: SAMN02745208_01175

702. UMP:pyrophosphate phosphoribosyltransferase (R0296_EXP_1)
   PRPP [cytoplasm] + Uracil [cytoplasm] + 0.920173 prot-A0A8B4BU90 [unknownCompartment3] → PPi [cytoplasm] + UMP [cytoplasm]
   Genes: SAMN02745208_01642

703. UMP:pyrophosphate phosphoribosyltransferase (R0296_EXP_2)
   PRPP [cytoplasm] + Uracil [cytoplasm] + 1.04754 prot-A0A8B4BUV3 [unknownCompartment3] → PPi [cytoplasm] + UMP [cytoplasm]
   Genes: SAMN02745208_02002

704. Uridine:orthophosphate ribosyltransferase (reversible) (R0309_REV)
   Ribose-1-phosphate [cytoplasm] + Uracil [cytoplasm] + 0.0188079 prot-A0A8B4BUE9 [unknownCompartment3] → Phosphate [cytoplasm] + Uridine [cytoplasm]
   Genes: SAMN02745208_01175

705. ATP:uridine 5-phosphotransferase (R0294)
   ATP [cytoplasm] + Uridine [cytoplasm] + 2.12856 prot-A0A8B4BUA5 [unknownCompartment3] → ADP [cytoplasm] + UMP [cytoplasm]
   Genes: SAMN02745208_00810

706. UTP:uridine 5-phosphotransferase (R0297)
   UTP [cytoplasm] + Uridine [cytoplasm] + 2.12856 prot-A0A8B4BUA5 [unknownCompartment3] → UDP [cytoplasm] + UMP [cytoplasm]
   Genes: SAMN02745208_00810

707. GTP:uridine 5-phosphotransferase (R0298)
   GTP [cytoplasm] + Uridine [cytoplasm] + 2.12856 prot-A0A8B4BUA5 [unknownCompartment3] → GDP [cytoplasm] + UMP [cytoplasm]
   Genes: SAMN02745208_00810

708. ITP:uridine 5-phosphotransferase (R0299)
   ITP [cytoplasm] + Uridine [cytoplasm] + 2.12856 prot-A0A8B4BUA5 [unknownCompartment3] → IDP [cytoplasm] + UMP [cytoplasm]
   Genes: SAMN02745208_00810

709. ATP:nucleoside-diphosphate phosphatransferase (R0242)
   ATP [cytoplasm] + IDP [cytoplasm] + 0.0022133 prot-A0A8B4BQQ2 [unknownCompartment3] → ADP [cytoplasm] + ITP [cytoplasm]
   Genes: SAMN02745208_00336

710. ATP:nucleoside-diphosphate phosphatransferase (reversible) (R0242_REV)
   ADP [cytoplasm] + ITP [cytoplasm] + 0.0022133 prot-A0A8B4BQQ2 [unknownCompartment3] → ATP [cytoplasm] + IDP [cytoplasm]
   Genes: SAMN02745208_00336

711. ITP:D-tagatose 6-phosphate 1-phosphotransferase (reversible) (R0697_REV)
   D-Tagatose-1-6-bisphosphate [cytoplasm] + IDP [cytoplasm] + 0.0266495 prot-A0A8B4BQN2 [unknownCompartment3] → D-Tagatose-6-phosphate [cytoplasm] + ITP [cytoplasm]
   Genes: SAMN02745208_00148

712. tagatose-6-phosphate kinase;6-phosphotagatose kinase;D-tagatose-6-phosphate kinase (R0694)
   ATP [cytoplasm] + D-Tagatose-6-phosphate [cytoplasm] + 113.538 prot-A0A8B4BUC9 [unknownCompartment3] → ADP [cytoplasm] + D-Tagatose-1-6-bisphosphate [cytoplasm]
   Genes: SAMN02745208_01507

713. CTP:D-tagatose 6-phosphate 1-phosphotransferase (reversible) (R0695_REV)
   CDP [cytoplasm] + D-Tagatose-1-6-bisphosphate [cytoplasm] + 0.0266495 prot-A0A8B4BQN2 [unknownCompartment3] → CTP [cytoplasm] + D-Tagatose-6-phosphate [cytoplasm]
   Genes: SAMN02745208_00148

714. phosphopantothenate-cysteine ligase (R0552)
   CTP [cytoplasm] + D-4-Phosphopantothenate [cytoplasm] + L-Cysteine [cytoplasm] + 4.1931 prot-A0A8B4BVJ0 [unknownCompartment3] → (R)-4-Phosphopantothenoyl-L-cysteine [cytoplasm] + CMP [cytoplasm] + PPi [cytoplasm]
   Genes: SAMN02745208_02223

715. N-[(R)-4-Phosphopantothenoyl]-L-cysteine carboxy-lyase (R0550)
   (R)-4-Phosphopantothenoyl-L-cysteine [cytoplasm] + 4.1931 prot-A0A8B4BVJ0 [unknownCompartment3] → CO2 [cytoplasm] + Phosphopantetheine [cytoplasm]
   Genes: SAMN02745208_02223

716. ATP:pantetheine-4-phosphate adenylyltransferase (R0548)
   ATP [cytoplasm] + Phosphopantetheine [cytoplasm] + 1.11655 prot-A0A8B4BQW5 [unknownCompartment3] → Dephospho-CoA [cytoplasm] + PPi [cytoplasm]
   Genes: SAMN02745208_00394

717. ATP:dephospho-CoA 3-phosphotransferase (R0538)
   ATP [cytoplasm] + Dephospho-CoA [cytoplasm] + 129.019 prot-A0A8B4BVV5 [unknownCompartment3] → ADP [cytoplasm] + CoA [cytoplasm]
   Genes: SAMN02745208_02162

718. CTP:D-tagatose 6-phosphate 1-phosphotransferase (R0695)
   CTP [cytoplasm] + D-Tagatose-6-phosphate [cytoplasm] + 0.0266495 prot-A0A8B4BQN2 [unknownCompartment3] → CDP [cytoplasm] + D-Tagatose-1-6-bisphosphate [cytoplasm]
   Genes: SAMN02745208_00148

719. 2-Deoxycytidine diphosphate:oxidized-thioredoxin 2-oxidoreductase (R0318_EXP_1)
   CDP [cytoplasm] + Thioredoxin [cytoplasm] + 2.07862 prot-A0A8B4BSW8 [unknownCompartment3] → H2O [cytoplasm] + Thioredoxin-disulfide [cytoplasm] + dCDP [cytoplasm]
   Genes: SAMN02745208_01158

720. ATP:CMP phosphotransferase (reversible) (R0305_REV)
   ADP [cytoplasm] + dCDP [cytoplasm] + 0.0174309 prot-A0A8B4BT32 [unknownCompartment3] → ATP [cytoplasm] + dCMP [cytoplasm]
   Genes: SAMN02745208_00350

721. dCMP aminohydrolase (R0304)
   H2O [cytoplasm] + dCMP [cytoplasm] + 0.00440119 prot-A0A8B4BSF0 [unknownCompartment3] → NH3 [cytoplasm] + dUMP [cytoplasm]
   Genes: SAMN02745208_00775

722. ATP:CMP phosphotransferase (R0305)
   ATP [cytoplasm] + dCMP [cytoplasm] + 0.0978995 prot-A0A8B4BT32 [unknownCompartment3] → ADP [cytoplasm] + dCDP [cytoplasm]
   Genes: SAMN02745208_00350

723. ATP:nucleoside-diphosphate phosphatransferase (R0328)
   ATP [cytoplasm] + dCDP [cytoplasm] + 0.0022133 prot-A0A8B4BQQ2 [unknownCompartment3] → ADP [cytoplasm] + dCTP [cytoplasm]
   Genes: SAMN02745208_00336

724. ATP:nucleoside-diphosphate phosphatransferase (reversible) (R0328_REV)
   ADP [cytoplasm] + dCTP [cytoplasm] + 0.0022133 prot-A0A8B4BQQ2 [unknownCompartment3] → ATP [cytoplasm] + dCDP [cytoplasm]
   Genes: SAMN02745208_00336

725. dCTP:uridine 5-phosphotransferase (R0329)
   Uridine [cytoplasm] + dCTP [cytoplasm] + 2.12856 prot-A0A8B4BUA5 [unknownCompartment3] → UMP [cytoplasm] + dCDP [cytoplasm]
   Genes: SAMN02745208_00810

726. dCTP:cytidine 5-phosphotransferase (R0332)
   Cytidine [cytoplasm] + dCTP [cytoplasm] + 2.12856 prot-A0A8B4BUA5 [unknownCompartment3] → CMP [cytoplasm] + dCDP [cytoplasm]
   Genes: SAMN02745208_00810

727. ATP:deoxycitidine 5'-phosphotransferase (reversible) (R0306_REV)
   ADP [cytoplasm] + dCMP [cytoplasm] + 9.34014e-05 prot-A0A8B4BWW2 [unknownCompartment3] → ATP [cytoplasm] + Deoxycytidine [cytoplasm]
   Genes: SAMN02745208_02511

728. ATP:deoxycitidine 5'-phosphotransferase (R0306)
   ATP [cytoplasm] + Deoxycytidine [cytoplasm] + 9.34014e-05 prot-A0A8B4BWW2 [unknownCompartment3] → ADP [cytoplasm] + dCMP [cytoplasm]
   Genes: SAMN02745208_02511

729. Deoxycytidine aminohydrolase (R0334)
   Deoxycytidine [cytoplasm] + H2O [cytoplasm] + 0.829051 prot-A0A8B4BV52 [unknownCompartment3] → Deoxyuridine [cytoplasm] + NH3 [cytoplasm]
   Genes: SAMN02745208_01173

730. 2-Deoxycytidine diphosphate:oxidized-thioredoxin 2-oxidoreductase (R0318_EXP_2)
   CDP [cytoplasm] + Thioredoxin [cytoplasm] + 1.83917 prot-A0A8B4BSZ0 [unknownCompartment3] → H2O [cytoplasm] + Thioredoxin-disulfide [cytoplasm] + dCDP [cytoplasm]
   Genes: SAMN02745208_00969

731. 2-Deoxycytidine diphosphate:oxidized-thioredoxin 2-oxidoreductase (R0318_EXP_3)
   CDP [cytoplasm] + Thioredoxin [cytoplasm] + 0.861434 prot-A0A8B4BSK6 [unknownCompartment3] → H2O [cytoplasm] + Thioredoxin-disulfide [cytoplasm] + dCDP [cytoplasm]
   Genes: SAMN02745208_00967

732. UTP:D-tagatose 6-phosphate 1-phosphotransferase (reversible) (R0696_REV)
   D-Tagatose-1-6-bisphosphate [cytoplasm] + UDP [cytoplasm] + 0.0266495 prot-A0A8B4BQN2 [unknownCompartment3] → D-Tagatose-6-phosphate [cytoplasm] + UTP [cytoplasm]
   Genes: SAMN02745208_00148

733. UTP:D-tagatose 6-phosphate 1-phosphotransferase (R0696)
   D-Tagatose-6-phosphate [cytoplasm] + UTP [cytoplasm] + 0.0266495 prot-A0A8B4BQN2 [unknownCompartment3] → D-Tagatose-1-6-bisphosphate [cytoplasm] + UDP [cytoplasm]
   Genes: SAMN02745208_00148

734. ITP:D-tagatose 6-phosphate 1-phosphotransferase (R0697)
   D-Tagatose-6-phosphate [cytoplasm] + ITP [cytoplasm] + 0.0266495 prot-A0A8B4BQN2 [unknownCompartment3] → D-Tagatose-1-6-bisphosphate [cytoplasm] + IDP [cytoplasm]
   Genes: SAMN02745208_00148

735. UTP:alpha-D-glucose-1-phosphate uridylyltransferase (R0041_EXP_1)
   Glucose-1-phosphate [cytoplasm] + UTP [cytoplasm] + 0.0997313 prot-A0A8B4BT40 [unknownCompartment3] → PPi [cytoplasm] + UDP-glucose [cytoplasm]
   Genes: SAMN02745208_01428

736. UDP_glucose:NAD+ oxidoreductase (R0040)
   H2O [cytoplasm] + 2 NAD [cytoplasm] + UDP-glucose [cytoplasm] + 0.155287 prot_standard [unknownCompartment3] → 2 H+ [cytoplasm] + 2 NADH [cytoplasm] + UDP-glucuronate [cytoplasm]

737. UDP_glucose:NAD+ oxidoreductase (reversible) (R0040_REV)
   2 H+ [cytoplasm] + 2 NADH [cytoplasm] + UDP-glucuronate [cytoplasm] + 0.155287 prot_standard [unknownCompartment3] → H2O [cytoplasm] + 2 NAD [cytoplasm] + UDP-glucose [cytoplasm]

738. UDP_glucose 4-epimerase (R0064)
   UDP-glucose [cytoplasm] + 4.34813 prot-A0A8B4BW79 [unknownCompartment3] → UDP-galactose [cytoplasm]
   Genes: SAMN02745208_02173

739. UDP_glucose 4-epimerase (reversible) (R0064_REV)
   UDP-galactose [cytoplasm] + 4.34813 prot-A0A8B4BW79 [unknownCompartment3] → UDP-glucose [cytoplasm]
   Genes: SAMN02745208_02173

740. UDP-glucose:alpha-D-galactose-1-phosphate uridylyltransferase (R0066)
   Galactose-1-phosphate [cytoplasm] + UDP-glucose [cytoplasm] + 0.0158564 prot-A0A8B4BVW7 [unknownCompartment3] → Glucose-1-phosphate [cytoplasm] + UDP-galactose [cytoplasm]
   Genes: SAMN02745208_02172

741. UTP:alpha-D-glucose-1-phosphate uridylyltransferase (R0041_EXP_2)
   Glucose-1-phosphate [cytoplasm] + UTP [cytoplasm] + 0.0995886 prot-A0A8B4BTF9 [unknownCompartment3] → PPi [cytoplasm] + UDP-glucose [cytoplasm]
   Genes: SAMN02745208_01350

742. UDP-glucose:alpha-D-galactose-1-phosphate uridylyltransferase (reversible) (R0066_REV)
   Glucose-1-phosphate [cytoplasm] + UDP-galactose [cytoplasm] + 0.0553013 prot-A0A8B4BVW7 [unknownCompartment3] → Galactose-1-phosphate [cytoplasm] + UDP-glucose [cytoplasm]
   Genes: SAMN02745208_02172

743. UTP:alpha-D-hexose-1-phosphate uridylyltransferase (R0065)
   Galactose-1-phosphate [cytoplasm] + UTP [cytoplasm] + 2.82567 prot-A0A8B4BVW7 [unknownCompartment3] → PPi [cytoplasm] + UDP-galactose [cytoplasm]
   Genes: SAMN02745208_02172

744. UTP:alpha-D-hexose-1-phosphate uridylyltransferase (reversible) (R0065_REV)
   PPi [cytoplasm] + UDP-galactose [cytoplasm] + 3.39198 prot-A0A8B4BVW7 [unknownCompartment3] → Galactose-1-phosphate [cytoplasm] + UTP [cytoplasm]
   Genes: SAMN02745208_02172

745. R0072
   Galactose-1-phosphate [cytoplasm] + H2O [cytoplasm] + 0.155287 prot_standard [unknownCompartment3] → Galactose [cytoplasm] + Phosphate [cytoplasm]

746. ATP:D-galactose 1-phosphotransferase (R0067)
   ATP [cytoplasm] + Galactose [cytoplasm] + 0.083476 prot-A0A8B4BVR5 [unknownCompartment3] → ADP [cytoplasm] + Galactose-1-phosphate [cytoplasm]
   Genes: SAMN02745208_02174

747. lactose/raffinose/galactose permease (reversible) (T0086_REV)
   Galactose [cytoplasm] + H+ [cytoplasm] + 0.299304 prot-A0A8B4BZS2 [unknownCompartment3] → Galactose [extracellular] + H+ [extracellular]
   Genes: SAMN02745208_02960

748. lactose/raffinose/galactose permease (T0086)
   Galactose [extracellular] + H+ [extracellular] + 0.299304 prot-A0A8B4BZS2 [unknownCompartment3] → Galactose [cytoplasm] + H+ [cytoplasm]
   Genes: SAMN02745208_02960

749. ATP:nucleoside-diphosphate phosphatransferase (reversible) (R0284_REV)
   ADP [cytoplasm] + UTP [cytoplasm] + 0.0022133 prot-A0A8B4BQQ2 [unknownCompartment3] → ATP [cytoplasm] + UDP [cytoplasm]
   Genes: SAMN02745208_00336

750. UTP:cytidine 5-phosphotransferase (R0288)
   Cytidine [cytoplasm] + UTP [cytoplasm] + 2.12856 prot-A0A8B4BUA5 [unknownCompartment3] → CMP [cytoplasm] + UDP [cytoplasm]
   Genes: SAMN02745208_00810

751. UTP:ammonia ligase(ADP-forming) (R0291)
   ATP [cytoplasm] + NH3 [cytoplasm] + UTP [cytoplasm] + 1.18508 prot-A0A8B4BUX4 [unknownCompartment3] → ADP [cytoplasm] + CTP [cytoplasm] + Phosphate [cytoplasm]
   Genes: SAMN02745208_01851

752. Ribonucleotide reductase: UTP (R0317)
   Thioredoxin [cytoplasm] + UTP [cytoplasm] + 1233.28 prot-A0A8B4BXV7 [unknownCompartment3] → H2O [cytoplasm] + Thioredoxin-disulfide [cytoplasm] + dUTP [cytoplasm]
   Genes: SAMN02745208_02823

753. ATP:alpha-D-glucose-1-phosphate adenyltransferase (R0077_EXP_1)
   ATP [cytoplasm] + Glucose-1-phosphate [cytoplasm] + 0.0313033 prot-A0A8B4BV54 [unknownCompartment3] → ADPglucose [cytoplasm] + PPi [cytoplasm]
   Genes: SAMN02745208_02084

754. ATP:alpha-D-glucose-1-phosphate adenyltransferase (reversible) (R0077_REV_EXP_1)
   ADPglucose [cytoplasm] + PPi [cytoplasm] + 0.0313033 prot-A0A8B4BV54 [unknownCompartment3] → ATP [cytoplasm] + Glucose-1-phosphate [cytoplasm]
   Genes: SAMN02745208_02084

755. ATP:alpha-D-glucose-1-phosphate adenyltransferase (R0077_EXP_2)
   ATP [cytoplasm] + Glucose-1-phosphate [cytoplasm] + 0.0323844 prot-A0A8B4BWJ2 [unknownCompartment3] → ADPglucose [cytoplasm] + PPi [cytoplasm]
   Genes: SAMN02745208_02085

756. ATP:alpha-D-glucose-1-phosphate adenyltransferase (reversible) (R0077_REV_EXP_2)
   ADPglucose [cytoplasm] + PPi [cytoplasm] + 0.0323844 prot-A0A8B4BWJ2 [unknownCompartment3] → ATP [cytoplasm] + Glucose-1-phosphate [cytoplasm]
   Genes: SAMN02745208_02085

757. alpha,alpha-Trehalose:orthophosphate beta-D-glucosyltransferase (reversible) (R0079_REV)
   Glucose [cytoplasm] + Glucose-1-phosphate [cytoplasm] + 0.0366616 prot-A0A8B4BT54 [unknownCompartment3] → Phosphate [cytoplasm] + Trehalose [cytoplasm]
   Genes: SAMN02745208_01238

758. alpha,alpha-Trehalose:orthophosphate beta-D-glucosyltransferase (R0079)
   Phosphate [cytoplasm] + Trehalose [cytoplasm] + 0.120983 prot-A0A8B4BT54 [unknownCompartment3] → Glucose [cytoplasm] + Glucose-1-phosphate [cytoplasm]
   Genes: SAMN02745208_01238

759. beta-D-Glucose 1-phosphate 1,6-phosphomutase (R0080_EXP_1)
   Glucose-1-phosphate [cytoplasm] + 0.0394962 prot-A0A8B4BWW6 [unknownCompartment3] → Glucose-6-phosphate [cytoplasm]
   Genes: SAMN02745208_02244

760. D-Glucose-6-phosphate:NADP+ 1-oxoreductase (R0025)
   Glucose-6-phosphate [cytoplasm] + NADP [cytoplasm] + 0.00198118 prot-A0A8B4BU37 [unknownCompartment3] → 6-Phospho-D-glucono-1-5-lactone [cytoplasm] + H+ [cytoplasm] + NADPH [cytoplasm]
   Genes: SAMN02745208_01422

761. 6-Phospho-D-glucono-1,5-lactone lactonohydrolase (R0038)
   6-Phospho-D-glucono-1-5-lactone [cytoplasm] + H2O [cytoplasm] + 0.00309607 prot-A0A8B4BT21 [unknownCompartment3] → 6-Phospho-D-gluconate [cytoplasm]
   Genes: SAMN02745208_01374

762. ATP:D-Gluconate 6-phosphotransferase (reversible) (R0034_REV)
   6-Phospho-D-gluconate [cytoplasm] + ADP [cytoplasm] + 1.67342 prot-A0A8B4BSZ9 [unknownCompartment3] → ATP [cytoplasm] + D-Gluconate [cytoplasm]
   Genes: SAMN02745208_00980

763. ATP:D-Gluconate 6-phosphotransferase (R0034)
   ATP [cytoplasm] + D-Gluconate [cytoplasm] + 1.67342 prot-A0A8B4BSZ9 [unknownCompartment3] → 6-Phospho-D-gluconate [cytoplasm] + ADP [cytoplasm]
   Genes: SAMN02745208_00980

764. 6-Phospho-D-gluconate:NADP+ 2-oxidoreductase (decarboxylating) (R0365_EXP_1)
   6-Phospho-D-gluconate [cytoplasm] + NADP [cytoplasm] + 0.198699 prot-A0A8B4BZ58 [unknownCompartment3] → CO2 [cytoplasm] + D-Ribulose5-phosphate [cytoplasm] + H+ [cytoplasm] + NADPH [cytoplasm]
   Genes: SAMN02745208_02249

765. D-arabinose-5-phosphate aldose-ketose-isomerase (reversible) (R0491_REV)
   D-Ribulose5-phosphate [cytoplasm] + 0.038341 prot-A0A8B4BW39 [unknownCompartment3] → D-Arabinose5-phosphate [cytoplasm]
   Genes: SAMN02745208_01242

766. D-arabinose-5-phosphate aldose-ketose-isomerase (R0491)
   D-Arabinose5-phosphate [cytoplasm] + 0.038341 prot-A0A8B4BW39 [unknownCompartment3] → D-Ribulose5-phosphate [cytoplasm]
   Genes: SAMN02745208_01242

767. 3,4-Dihydroxy-2-butanone 4-phosphate synthase (R0523)
   D-Ribulose5-phosphate [cytoplasm] + 1.73286 prot-A0A8B4BWN7 [unknownCompartment3] → 3-4-dihydroxy-2-butanone4-phosphate [cytoplasm] + Formate [cytoplasm]
   Genes: SAMN02745208_01806

768. 6,7-Dimethyl-8-(1-D-ribityl)lumazine:6,7-dimethyl-8-(1-D-ribityl) (R0520)
   3-4-dihydroxy-2-butanone4-phosphate [cytoplasm] + 4-1-D-Ribitylamino-5-aminouracil [cytoplasm] + 59.989 prot-A0A8B4BUH9 [unknownCompartment3] → 6-7-Dimethyl-8-1-D-ribityllumazine [cytoplasm] + 2 H2O [cytoplasm] + Phosphate [cytoplasm]
   Genes: SAMN02745208_01805

769. 6,7-Dimethyl-8-(1-D-ribityl)lumazine:6,7-dimethyl-8-(1-D-ribityl) (R0514)
   2 6-7-Dimethyl-8-1-D-ribityllumazine [cytoplasm] + 3.19458 prot-A0A8B4BUA8 [unknownCompartment3] → 4-1-D-Ribitylamino-5-aminouracil [cytoplasm] + riboflavin [cytoplasm]
   Genes: SAMN02745208_01807

770. ATP:riboflavin 5-phosphotransferase (R0517)
   ATP [cytoplasm] + riboflavin [cytoplasm] + 1.47565 prot-A0A8B4BRT3 [unknownCompartment3] → ADP [cytoplasm] + FMN [cytoplasm]
   Genes: SAMN02745208_00085

771. ATP:FMN adenylyltransferase (R0515)
   ATP [cytoplasm] + FMN [cytoplasm] + 4.89199 prot-A0A8B4BRT3 [unknownCompartment3] → FAD [cytoplasm] + PPi [cytoplasm]
   Genes: SAMN02745208_00085

772. FMNH2:NADP+ oxidoreductase (R0521_EXP_1)
   FMN [cytoplasm] + H+ [cytoplasm] + NADPH [cytoplasm] + 0.167206 prot-A0A8B4BRW4 [unknownCompartment3] → FMNH2 [cytoplasm] + NADP [cytoplasm]
   Genes: SAMN02745208_01059

773. methanesulfonate monooxygenase (R0777)
   FMNH2 [cytoplasm] + Methanesulfonic-acid [cytoplasm] + O2 [cytoplasm] + 0.355612 prot-A0A8B4BSX9 [unknownCompartment3] → FMN [cytoplasm] + Formaldehyde [cytoplasm] + H+ [cytoplasm] + H2O [cytoplasm] + Sulfite [cytoplasm]
   Genes: SAMN02745208_01169

774. FMNH2:NADP+ oxidoreductase (R0521_EXP_2)
   FMN [cytoplasm] + H+ [cytoplasm] + NADPH [cytoplasm] + 0.158905 prot-A0A8B4BT12 [unknownCompartment3] → FMNH2 [cytoplasm] + NADP [cytoplasm]
   Genes: SAMN02745208_01166

775. FMNH2:NADP+ oxidoreductase (R0521_EXP_3)
   FMN [cytoplasm] + H+ [cytoplasm] + NADPH [cytoplasm] + 0.175163 prot-A0A8B4BXW1 [unknownCompartment3] → FMNH2 [cytoplasm] + NADP [cytoplasm]
   Genes: SAMN02745208_02694

776. FMNH2:NADP+ oxidoreductase (R0521_EXP_4)
   FMN [cytoplasm] + H+ [cytoplasm] + NADPH [cytoplasm] + 0.228227 prot-A0A8B4BTS3 [unknownCompartment3] → FMNH2 [cytoplasm] + NADP [cytoplasm]
   Genes: SAMN02745208_00896

777. 6,7-Dimethyl-8-(1-D-ribityl)lumazine:6,7-dimethyl-8-(1-D-ribityl) (reversible) (R0520_REV)
   6-7-Dimethyl-8-1-D-ribityllumazine [cytoplasm] + 2 H2O [cytoplasm] + Phosphate [cytoplasm] + 59.989 prot-A0A8B4BUH9 [unknownCompartment3] → 3-4-dihydroxy-2-butanone4-phosphate [cytoplasm] + 4-1-D-Ribitylamino-5-aminouracil [cytoplasm]
   Genes: SAMN02745208_01805

778. Formate:NAD+ oxidoreductase (R0114_EXP_1)
   Formate [cytoplasm] + NAD [cytoplasm] + 2.05494 prot-A0A8B4BS70 [unknownCompartment3] → CO2 [cytoplasm] + H+ [cytoplasm] + NADH [cytoplasm]
   Genes: SAMN02745208_01101

779. Formate:NAD+ oxidoreductase (R0114_EXP_2)
   Formate [cytoplasm] + NAD [cytoplasm] + 2.1145 prot-A0A8B4BQY1 [unknownCompartment3] → CO2 [cytoplasm] + H+ [cytoplasm] + NADH [cytoplasm]
   Genes: SAMN02745208_00187

780. Acetyl-CoA:formate C-acetyltransferase (reversible) (R0133_REV)
   Formate [cytoplasm] + Propanoyl-CoA [cytoplasm] + 5.48165 prot-A0A8B4BS37 [unknownCompartment3] → 2-Oxobutyrate [cytoplasm] + CoA [cytoplasm]
   Genes: SAMN02745208_01061

781. Acetyl-CoA:formate C-acetyltransferase (R0133)
   2-Oxobutyrate [cytoplasm] + CoA [cytoplasm] + 1.85434 prot-A0A8B4BS37 [unknownCompartment3] → Formate [cytoplasm] + Propanoyl-CoA [cytoplasm]
   Genes: SAMN02745208_01061

782. Formamidopyrimidine nucleoside triphosphate 7,8-8,9-dihydrolase (reversible) (R0573_REV)
   2-5-Diaminopyrimidine-nucleoside-triphosphate [cytoplasm] + Formate [cytoplasm] + 174.751 prot-A0A8B4BTN5 [unknownCompartment3] → Formamidopyrimidine-nucleoside-triphosphate [cytoplasm] + H2O [cytoplasm]
   Genes: SAMN02745208_00621

783. Formamidopyrimidine nucleoside triphosphate 7,8-8,9-dihydrolase (R0573)
   Formamidopyrimidine-nucleoside-triphosphate [cytoplasm] + H2O [cytoplasm] + 174.751 prot-A0A8B4BTN5 [unknownCompartment3] → 2-5-Diaminopyrimidine-nucleoside-triphosphate [cytoplasm] + Formate [cytoplasm]
   Genes: SAMN02745208_00621

784. GTP 7,8-8,9-dihydrolase (R0574)
   2-5-Diaminopyrimidine-nucleoside-triphosphate [cytoplasm] + 174.751 prot-A0A8B4BTN5 [unknownCompartment3] → 2-5-Diamino-6-(5-triphosphoryl-3-4-trihydroxy-2-oxopentyl)-amino-4-oxopyrimidine [cytoplasm]
   Genes: SAMN02745208_00621

785. 2-Amino-4-hydroxy-6-(erythro-1,2,3-trihydroxypropyl) (R0572)
   2-5-Diamino-6-(5-triphosphoryl-3-4-trihydroxy-2-oxopentyl)-amino-4-oxopyrimidine [cytoplasm] + 174.751 prot-A0A8B4BTN5 [unknownCompartment3] → 7-8-Dihydroneopterin-3-triphosphate [cytoplasm] + H2O [cytoplasm]
   Genes: SAMN02745208_00621

786. 2-Amino-4-hydroxy-6-(erythro-1,2,3-trihydroxypropyl) (R0571)
   7-8-Dihydroneopterin-3-triphosphate [cytoplasm] + 3 H2O [cytoplasm] + 0.000438133 prot-A0A8B4BVJ4 [unknownCompartment3] → Dihydroneopterin [cytoplasm] + 3 Phosphate [cytoplasm]
   Genes: SAMN02745208_02067

787. 2-Amino-4-hydroxy-6-(D-erythro-1,2,3-trihydroxypropyl)-7,8- (R0570)
   Dihydroneopterin [cytoplasm] + 43.0524 prot-A0A8B4BT19 [unknownCompartment3] → 6-hydroxymethyl-dihydropterin [cytoplasm] + Glycolaldehyde [cytoplasm]
   Genes: SAMN02745208_01001

788. 2-Amino-4-hydroxy-6-hydroxymethyl-7,8-dihydropteridine:4- (R0567)
   4-Aminobenzoate [cytoplasm] + 6-hydroxymethyl-dihydropterin [cytoplasm] + 76.552 prot-A0A8B4BSH4 [unknownCompartment3] → Dihydropteroate [cytoplasm] + H2O [cytoplasm]
   Genes: SAMN02745208_01002

789. ATP:2-amino-4-hydroxy-6-hydroxymethyl-7,8-dihydropteridine (R0569)
   6-hydroxymethyl-dihydropterin [cytoplasm] + ATP [cytoplasm] + 31.8971 prot-A0A8B4BSH0 [unknownCompartment3] → 7-8-Dihydropterin-pyrophosphate [cytoplasm] + AMP [cytoplasm]
   Genes: SAMN02745208_01000

790. 2-Amino-4-hydroxy-6-hydroxymethyl-7,8-dihydropteridine- (R0568)
   4-Aminobenzoate [cytoplasm] + 7-8-Dihydropterin-pyrophosphate [cytoplasm] + 76.552 prot-A0A8B4BSH4 [unknownCompartment3] → Dihydropteroate [cytoplasm] + PPi [cytoplasm]
   Genes: SAMN02745208_01002

791. GTP 7,8-8,9-dihydrolase (reversible) (R0574_REV)
   2-5-Diamino-6-(5-triphosphoryl-3-4-trihydroxy-2-oxopentyl)-amino-4-oxopyrimidine [cytoplasm] + 174.751 prot-A0A8B4BTN5 [unknownCompartment3] → 2-5-Diaminopyrimidine-nucleoside-triphosphate [cytoplasm]
   Genes: SAMN02745208_00621

792. NADP-dependent formate dehydrogenase (R0610)
   Formate [cytoplasm] + NADP [cytoplasm] + 0.831207 prot-A0A8B4BUM6 [unknownCompartment3] → CO2 [cytoplasm] + H+ [cytoplasm] + NADPH [cytoplasm]
   Genes: SAMN02745208_01810

793. acetyl-CoA:phosphate acetyltransferase (R0128)
   Phosphate [cytoplasm] + Propanoyl-CoA [cytoplasm] + 0.00649593 prot-A0A8B4BUC8 [unknownCompartment3] → CoA [cytoplasm] + Propanoyl-phosphate [cytoplasm]
   Genes: SAMN02745208_01828

794. acetyl-CoA:phosphate acetyltransferase (reversible) (R0128_REV)
   CoA [cytoplasm] + Propanoyl-phosphate [cytoplasm] + 0.00187744 prot-A0A8B4BUC8 [unknownCompartment3] → Phosphate [cytoplasm] + Propanoyl-CoA [cytoplasm]
   Genes: SAMN02745208_01828

795. 2-Methyl-3-oxopropanoate:NAD+ oxidoreductase (CoA-propanoylating) (reversible) (R0130_REV)
   CO2 [cytoplasm] + H+ [cytoplasm] + NADH [cytoplasm] + Propanoyl-CoA [cytoplasm] + 0.155287 prot_standard [unknownCompartment3] → 2-Methyl-3-oxopropanoate [cytoplasm] + CoA [cytoplasm] + NAD [cytoplasm]

796. 2-Methyl-3-oxopropanoate:NAD+ oxidoreductase (CoA-propanoylating) (R0130)
   2-Methyl-3-oxopropanoate [cytoplasm] + CoA [cytoplasm] + NAD [cytoplasm] + 0.155287 prot_standard [unknownCompartment3] → CO2 [cytoplasm] + H+ [cytoplasm] + NADH [cytoplasm] + Propanoyl-CoA [cytoplasm]

797. 2-methylcitrate synthase (R0638_EXP_1)
   H2O [cytoplasm] + Oxaloacetate [cytoplasm] + Propanoyl-CoA [cytoplasm] + 0.506775 prot-A0A8B4BSX4 [unknownCompartment3] → 2-Methylcitrate [cytoplasm] + CoA [cytoplasm]
   Genes: SAMN02745208_01366

798. 2-methylcitrate dehydratase (R0715)
   2-Methylcitrate [cytoplasm] + 9.47863 prot-A0A8B4BVL7 [unknownCompartment3] → H2O [cytoplasm] + cis-2-Methylaconitate [cytoplasm]
   Genes: SAMN02745208_01365

799. 2-methylcitrate dehydratase (reversible) (R0715_REV)
   H2O [cytoplasm] + cis-2-Methylaconitate [cytoplasm] + 6.48974 prot-A0A8B4BVL7 [unknownCompartment3] → 2-Methylcitrate [cytoplasm]
   Genes: SAMN02745208_01365

800. 2-methylcitrate synthase (R0638_EXP_2)
   H2O [cytoplasm] + Oxaloacetate [cytoplasm] + Propanoyl-CoA [cytoplasm] + 0.500785 prot-A0A8B4BQ77 [unknownCompartment3] → 2-Methylcitrate [cytoplasm] + CoA [cytoplasm]
   Genes: SAMN02745208_00144

801. propanoyl-CoA:carbon-dioxide ligase (ADP-forming) (R0791)
   ATP [cytoplasm] + H2CO3 [cytoplasm] + Propanoyl-CoA [cytoplasm] + 6.87042 prot-A0A8B4BWZ9 [unknownCompartment3] → ADP [cytoplasm] + Methylmalonyl-CoA [cytoplasm] + Phosphate [cytoplasm]
   Genes: SAMN02745208_01529

802. (R)-Methylmalonyl-CoA CoA-carbonylmutase (R0126)
   Methylmalonyl-CoA [cytoplasm] + 0.00958284 prot-A0A8B4BWR9 [unknownCompartment3] → Succinyl-CoA [cytoplasm]
   Genes: SAMN02745208_01847

803. (R)-Methylmalonyl-CoA CoA-carbonylmutase (reversible) (R0126_REV)
   Succinyl-CoA [cytoplasm] + 0.0564988 prot-A0A8B4BWR9 [unknownCompartment3] → Methylmalonyl-CoA [cytoplasm]
   Genes: SAMN02745208_01847

804. propanoyl-CoA:carbon-dioxide ligase (ADP-forming) (reversible) (R0791_REV)
   ADP [cytoplasm] + Methylmalonyl-CoA [cytoplasm] + Phosphate [cytoplasm] + 4.80449 prot-A0A8B4BWZ9 [unknownCompartment3] → ATP [cytoplasm] + H2CO3 [cytoplasm] + Propanoyl-CoA [cytoplasm]
   Genes: SAMN02745208_01529

805. Carbon-dioxide:L-glutamine amido-ligase (ADP-forming, (R0359_EXP_2)
   2 ATP [cytoplasm] + H2CO3 [cytoplasm] + H2O [cytoplasm] + L-Glutamine [cytoplasm] + 0.0041746 prot-A0A8B4BTT0 [unknownCompartment3] + 0.0122691 prot-A0A8B4BW83 [unknownCompartment3] → 2 ADP [cytoplasm] + Carbamoylphosphate [cytoplasm] + L-Glutamate [cytoplasm] + Phosphate [cytoplasm]
   Genes: SAMN02745208_01636 and SAMN02745208_01637

806. glutamyl-tRNA reductase (R0579)
   ATP [cytoplasm] + H+ [cytoplasm] + L-Glutamate [cytoplasm] + NADPH [cytoplasm] + 89.8759 prot-A0A8B4BTV6 [unknownCompartment3] → AMP [cytoplasm] + L-Glutamate1-semialdehyde [cytoplasm] + NADP [cytoplasm] + PPi [cytoplasm]
   Genes: SAMN02745208_01604

807. (S)-4-Amino-5-oxopentanoate 4,5-aminomutase (reversible) (R0578_REV_EXP_1)
   L-Glutamate1-semialdehyde [cytoplasm] + 13.5216 prot-A0A8B4BU69 [unknownCompartment3] → 5-Aminolevulinate [cytoplasm]
   Genes: SAMN02745208_01609

808. 5-Aminolevulinate hydro-lyase(adding 5-aminolevulinate and (R0575)
   2 5-Aminolevulinate [cytoplasm] + 0.624862 prot-A0A8B4BU51 [unknownCompartment3] → 2 H2O [cytoplasm] + Porphobilinogen [cytoplasm]
   Genes: SAMN02745208_01608

809. Porphobilinogen ammonia-lyase (polymerizing) (R0576)
   H2O [cytoplasm] + 4 Porphobilinogen [cytoplasm] + 37.0478 prot-A0A8B4BTN8 [unknownCompartment3] → Hydroxymethylbilane [cytoplasm] + 4 NH3 [cytoplasm]
   Genes: SAMN02745208_01606

810. Hydroxymethylbilane hydro-lyase(cyclizing) (R0581)
   Hydroxymethylbilane [cytoplasm] + 0.00883458 prot-A0A8B4BVF5 [unknownCompartment3] → H2O [cytoplasm] + UroporphyrinogenIII [cytoplasm]
   Genes: SAMN02745208_01607

811. S-Adenosyl-L-methionine:uroporphyrin-III C-methyltransferase (R0582)
   2 S-Adenosyl-L-methionine [cytoplasm] + UroporphyrinogenIII [cytoplasm] + 0.199247 prot-A0A8B4BUR3 [unknownCompartment3] → Precorrin-2 [cytoplasm] + 2 S-Adenosyl-homocysteine [cytoplasm]
   Genes: SAMN02745208_01861

812. S-Adenosyl-L-methionine:uroporphyrin-III C-methyltransferase (R0586)
   NAD [cytoplasm] + Precorrin-2 [cytoplasm] + 0.721525 prot-A0A8B4BVD9 [unknownCompartment3] → H+ [cytoplasm] + NADH [cytoplasm] + Sirohydrochlorin [cytoplasm]
   Genes: SAMN02745208_01863

813. S-Adenosyl-L-methionine:uroporphyrin-III C-methyltransferase (R0580_EXP_1)
   Fe2+ [cytoplasm] + Sirohydrochlorin [cytoplasm] + 30.3246 prot-A0A8B4BUY4 [unknownCompartment3] → 2 H+ [cytoplasm] + Siroheme [cytoplasm]
   Genes: SAMN02745208_01862

814. S-Adenosyl-L-methionine:uroporphyrin-III C-methyltransferase (R0580_EXP_2)
   Fe2+ [cytoplasm] + Sirohydrochlorin [cytoplasm] + 14.625 prot-A0A8B4BVD9 [unknownCompartment3] → 2 H+ [cytoplasm] + Siroheme [cytoplasm]
   Genes: SAMN02745208_01863

815. S-Adenosyl-L-methionine:uroporphyrin-III C-methyltransferase (reversible) (R0586_REV)
   H+ [cytoplasm] + NADH [cytoplasm] + Sirohydrochlorin [cytoplasm] + 14.625 prot-A0A8B4BVD9 [unknownCompartment3] → NAD [cytoplasm] + Precorrin-2 [cytoplasm]
   Genes: SAMN02745208_01863

816. Uroporphyrinogen-III carboxy-lyase (R0583)
   UroporphyrinogenIII [cytoplasm] + 34.4751 prot-A0A8B4BRP6 [unknownCompartment3] → 4 CO2 [cytoplasm] + CoproporphyrinogenIII [cytoplasm]
   Genes: SAMN02745208_00517

817. Coproporphyrinogen:oxygen oxidoreductase(decarboxylating) (R0584)
   CoproporphyrinogenIII [cytoplasm] + O2 [cytoplasm] + 0.754774 prot-A0A8B4BUQ4 [unknownCompartment3] → 2 CO2 [cytoplasm] + 2 H2O [cytoplasm] + ProtoporphyrinogenIX [cytoplasm]
   Genes: SAMN02745208_00767

818. Protoporphyrinogen-IX:oxygen oxidoreductase (R0585_EXP_1)
   3 O2 [cytoplasm] + ProtoporphyrinogenIX [cytoplasm] + 1.00049 prot-A0A8B4BWN6 [unknownCompartment3] → 3 H2O2 [cytoplasm] + Protoporphyrin [cytoplasm]
   Genes: SAMN02745208_02436

819. Protoporphyrin ferro-lyase (R0577)
   Fe2+ [cytoplasm] + Protoporphyrin [cytoplasm] + 33.1657 prot-A0A8B4BR86 [unknownCompartment3] → 2 H+ [cytoplasm] + heme [cytoplasm]
   Genes: SAMN02745208_00516

820. protoheme IX farnesyltransferase (R0588)
   Farnesyldiphosphate [cytoplasm] + H2O [cytoplasm] + heme [cytoplasm] + 0.194859 prot-A0A8B4BT93 [unknownCompartment3] → PPi [cytoplasm] + Heme O C49H56FeN4O5 [cytoplasm]
   Genes: SAMN02745208_00411